Pathway: Vancomycin resistance - Microbacterium sp. BDGP8
KEGG pathway mibd01502
Organism: Microbacterium sp. BDGP8 (Prokaryotes > Bacteria > Actinomycetota > Microbacterium)
The steps and any description are KEGG's general ones. This genome's genes are matched to them by orthology.
Only part of this genome's gene assignments is listed here.
Class: Human Diseases > Drug resistance: antimicrobial

Vancomycin (VCM) is a glycopeptide antibiotic agent that inhibits the synthesis of peptidolgycan in the production of bacterial cell walls. It is active in most Gram-positive bacteria and acts by binding to the D-Ala-D-Ala C-terminus of pentapeptide, thus blocking the addition of subunits to the peptidoglycan backbone. The resistance to VCM was first described among enterococci in the late 1980s in Europe. Subsequently, vancomycin-resistant enteococci (VRE) have been observed in many countries. The genes encoding resistance are carried on plasmids that can tranfer themselves from cell to cell and on tranponsons that can jump from plamids to the chromosome. Up to now, at least six resistance operon types are characterized, namely VanA, VanB, VanC, VanD, VanE and VanG. The VanA and VanB operons are detected on plasmids or in the chromosome, whereas the rest are found in the chromosome. In addition, Streptomyces, which is non-pathogenic, non-glycopeptide-producing actinomycete, also shows high-level resistance to VCM. In Streptomyces, novel genes (vanK and vanJ) are characterized with no counterparts found in the resistance clusters of pathogenic bacteria. The expression of vancomycin resistance pathway is induced by the VanS-VanR two component system, and D-Ala-D-Lac or D-Ala-D-Ser dipsipeptides are formed in place of D-Ala-D-Ala dipeptide. Thus, VCM cannot bind to pentadepsipeptide[D-Lac] or pentadepsipeptide[D-Ser]. The D-Ala-D-Lac variation shows high levels of resistance to VCM, especially in VanA type, wheras the D-Ala-D-Ser variation shows low levels of resistance. The modified pepidoglycan can interact with cross-linking enzymes (PBPs), thus cell wall is successfully formed.

Genes
- alr (P6897_13515): alanine racemase [K01775; EC 5.1.1.1]
- P6897_06030: UDP-N-acetylglucosamine--N-acetylmuramyl-(pentapeptide) pyrophosphoryl-undecaprenol N-acetylglucosamine transferase [K02563; EC 2.4.1.227]
